Organism: Homo sapiens
Category: Metabolite Pathway / Metabolic

Summary:
A triglyceride (TG, triacylglycerol, TAG, or triacylglyceride) is an ester derived from glycerol and three fatty acids. Triglycerides are the main constituents of body fat in humans and other animals, as well as vegetable fat. They are also present in the blood to enable the bidirectional transference of adipose fat and blood glucose from the liver, and are a major component of human skin oils. (Wikipedia) De novo biosynthesis of triglycerides is also known as the phosphatidic acid pathway, and it is mainly associated with the liver and adipose tissue. All membrane-localized enzymes are coloured dark green in the image. First, dihydroxyacetone phosphate (or glycerone phosphate) from glycolysis is used by the cytosolic enzyme glycerol-3-phosphate dehydrogenase [NAD(+)] to synthesize sn-glycerol 3-phosphate. Second, the mitochondrial outer membrane enzyme glycerol-3-phosphate acyltransferase esterifies an acyl-group to the sn-1 position of sn-glycerol 3-phosphate to form 1-acyl-sn-glycerol 3-phosphate (lysophosphatidic acid or LPA). The next three steps are localized to the endoplasmic reticulum membrane. The enzyme 1-acyl-sn-glycerol-3-phosphate acyltransferase converts LPA into phosphatidic acid (1,2-diacyl-sn-glycerol 3-phosphate) by esterifying an acyl-group to the sn-2 position of the glycerol backbone. Next, magnesium-dependent phosphatidate phosphatase catalyzes the conversion of phosphatidic acid into diacylglycerol. Last, the enzyme diacylglycerol O-acyltransferase synthesizes triacylglycerol from diacylglycerol and a fatty acyl-CoA.

Steps:
1. NADH + Dihydroxyacetone phosphate + Hydrogen Ion => NAD + Glycerol 3-phosphate; enzyme: Glycerol-3-phosphate dehydrogenase [NAD(+)], cytoplasmic (GPD1)
2. Meadoyl-CoA + Glycerol 3-phosphate => Coenzyme A + LPA(20:3(5Z,8Z,11Z)/0:0); enzyme: Glycerol-3-phosphate acyltransferase 1, mitochondrial (GPAM)
3. Myristoleoyl-CoA + LPA(20:3(5Z,8Z,11Z)/0:0) => Coenzyme A + PA(20:3(5Z,8Z,11Z)/14:1(9Z)); enzyme: 1-acyl-sn-glycerol-3-phosphate acyltransferase alpha (AGPAT1)
4. Water + PA(20:3(5Z,8Z,11Z)/14:1(9Z)) => DG(20:3(5Z,8Z,11Z)/14:1(9Z)/0:0) + Phosphate; enzyme: Phosphatidate phosphatase LPIN1 (LPIN1)
5. alpha-Linolenoyl-CoA + DG(20:3(5Z,8Z,11Z)/14:1(9Z)/0:0) => Coenzyme A + TG(20:3(5Z,8Z,11Z)/14:1(9Z)/18:3(9Z,12Z,15Z)); enzyme: Diacylglycerol O-acyltransferase 1 (DGAT1)

Linked pathways:
Glycolysis via Dihydroxyacetone phosphate

Proteins:
Glycerol-3-phosphate acyltransferase 1, mitochondrial (GPAM, Q9HCL2); Glycerol-3-phosphate dehydrogenase [NAD(+)], cytoplasmic (GPD1, P21695); 1-acyl-sn-glycerol-3-phosphate acyltransferase alpha (AGPAT1, Q99943); Diacylglycerol O-acyltransferase 1 (DGAT1, O75907); Phosphatidate phosphatase LPIN1 (LPIN1, Q14693)

Metabolites:
Coenzyme A; DG(20:3(5Z,8Z,11Z)/14:1(9Z)/0:0); Dihydroxyacetone phosphate; Glycerol 3-phosphate; Hydrogen Ion; LPA(20:3(5Z,8Z,11Z)/0:0); Meadoyl-CoA; Myristoleoyl-CoA; NAD; NADH; PA(20:3(5Z,8Z,11Z)/14:1(9Z)); Phosphate; TG(20:3(5Z,8Z,11Z)/14:1(9Z)/18:3(9Z,12Z,15Z)); Water; alpha-Linolenoyl-CoA

References:
PMID 18238778, PMID 21873652, PMID 16214399, PMID 8944226, PMID 24549054, PMID 7772607, PMID 14702039, PMID 17974005

Pathway: De Novo Triacylglycerol Biosynthesis TG(20:3(5Z,8Z,11Z)/14:1(9Z)/18:3(9Z,12Z,15Z)) (SMP0023108, PW023983)